AGORA2 Salmonella enterica subsp enterica serovar Enteritidis str CHS44: Sulfur metabolism
Organism: Salmonella enterica subsp enterica serovar Enteritidis str CHS44
13 reactions and 21 genes.

- S-Alkyl-L-cysteine S-oxide <=> 2-aminoacrylic acid + Alkyl sulfenate in the cytosol. S-Alkyl-L-cysteine S-oxide alkyl-sulfenate-lyase, encoded by SEECHS44_RS36535 or WP_000130274.1.
- Menaquinol 8 + Phosphoadenosine phosphosulfate => 2 H+ + Menaquinone 8 + adenosine 3,5-bismonophosphate(4-) + Sulfite in the cytosol. Adenosine phosphosulfate reductase (Menaquinol) (EC 1.8.4.8), encoded by 702979.3.2339_12.peg.
- alpha-D-Glucosyl-1,6-alpha-D-glucosyl-1,6-alpha-D-glucosyl-1,3-1-O- alkyl-2-O-acylglycerol + Phosphoadenosine phosphosulfate <=> 6-Sulfo-alpha-D-glucosyl-1,6-alpha-D-glucosyl-1,6-alpha-D-glucosyl- 1,3-1-O-alkyl-2-O-acylglycerol + H+ + adenosine 3,5-bismonophosphate(4-) in the cytosol. 3-Phosphoadenylylsulfate:triglucosyl-1-O-alkyl-2-O-acylglycerol 6-sulfotransferase, encoded by WP_000460259.1 or WP_000899631.1.
- 5 H+ + 3 NADPH + Sulfite => 3 H2O + Hydrogen sulfide + 3 NADP+ in the cytosol. sulfite reductase (NADPH2) (EC 1.8.1.2), encoded by 702979.3.2340_14.peg or 702979.3.2341_15.peg.
- 2 Reduced glutathione + thiosulfate(2-) <=> Oxidized glutathione + Hydrogen sulfide + Sulfite in the cytosol. Thiosulfate thiol sulfurtransferase, encoded by WP_000143859.1.
- hydrogen cyanide + thiosulfate(2-) <=> H+ + Sulfite + thiocyanate in the cytosol. Thiosulfate Sulfurtransferase (EC 2.8.1.1), encoded by SEECHS44_RS43130.
- 2 Aryl thiol + Hydroperoxide <=> H2O + alcohol + Oxidized thiol-containing reductant (R-S-S-R) in the cytosol. thiol-containing-reductant:hydroperoxide oxidoreductase, encoded by WP_000152297.1 or WP_001068686.1.
- Acetoacetate + Coenzyme M + NADP+ <=> CO2 + NADPH + 2-(2-Oxopropylthio)ethanesulfonate in the cytosol. 2-mercaptoethanesulfonate,acetoacetate:NADP+ oxidoreductase, encoded by WP_000537407.1.
- H2O + S-Methyl-3-phospho-1-thio-D-glycerate <=> H+ + S-Methyl-1-thio-D-glycerate + phosphate in the cytosol. S-Methyl-3-phospho-1-thio-D-glycerate phosphohydrolase, encoded by WP_000359649.1 or SEECHS44_RS42920.
- phosphate + Sulfoacetaldehyde => Acetyl phosphate + H+ + Sulfite in the cytosol. Sulfoacetaldehyde acetyltransferase (EC 2.3.3.15), encoded by SEECHS44_RS39325 or WP_000132748.1.
- ATP + GTP + H2O + sulfate => 5-adenylyl sulfate(2-) + GDP + phosphate + Diphosphate in the cytosol. Sulfate adenyltransferase (EC 2.7.7.4), encoded by (WP_000372384.1 or SEECHS44_RS35385) and SEECHS44_RS35380.
- H2O + Phosphoadenosine phosphosulfate + Reduced thioredoxin => AMP + 2 H+ + phosphate + Sulfite + Oxidized thioredoxin in the cytosol. AMP,sulfite:thioredoxin-disulfide oxidoreductase(adenosine-5-phosphosulfate-forming) (EC 1.8.4.10), encoded by unknown gene and SEECHS44_RS35440.
- H+ + NADPH + Oxidized thioredoxin <=> NADP+ + Reduced thioredoxin in the cytosol. Thioredoxin reductase (EC 1.8.1.9), encoded by SEECHS44_RS25075.

Genes: SEECHS44_RS36535, WP_000130274.1, 702979.3.2339_12.peg, WP_000152297.1, WP_001068686.1, WP_000537407.1, WP_000359649.1, SEECHS44_RS42920, SEECHS44_RS35440, SEECHS44_RS39325, WP_000132748.1, WP_000372384.1, SEECHS44_RS35385, SEECHS44_RS35380, 702979.3.2340_14.peg, 702979.3.2341_15.peg, WP_000460259.1, WP_000899631.1, SEECHS44_RS43130, SEECHS44_RS25075, WP_000143859.1